Pyruvate metabolism in Listeria monocytogenes ATCC 19115
Subsystem of Listeria_monocytogenes_4b_F2365 (opencobra/cobratoolbox), a genome-scale metabolic model of Listeria monocytogenes ATCC 19115. It holds 16 reactions and 25 genes.

- acetaldehyde + CoA + NAD+ ⇌ Acetyl-CoA + H+ + NADH in the cytosol. acetaldehyde dehydrogenase (acetylating) (EC 1.2.1.10), encoded by 265669.14.peg.1644.
- Acetyl-CoA + Carboxybiotin-carboxyl-carrier protein → Holocarboxylase (biotin covalent bound to Lys residue of apoC) + Malonyl-CoA in the cytosol. Acetyl-CoA:carbon-dioxide ligase (ADP-forming), encoded by 265669.14.peg.1584 and 265669.14.peg.1583.
- Acetyl-CoA + CO2 + Reduced ferredoxin ⇌ CoA + Oxidized ferredoxin + H+ + pyruvate in the cytosol. Pyruvate-flavodoxin oxidoreductase (EC 1.2.7.-), encoded by 265669.14.peg.842.
- 2 Ferricytochrome c + (S)-lactate ⇌ 2 Ferrocytochrome C + 2 H+ + pyruvate in the cytosol. L-Lactate dehydrogenase, reversible, encoded by 265669.14.peg.1545 or 265669.14.peg.1678 or 265669.14.peg.222.
- CoA + pyruvate → Acetyl-CoA + Formate in the cytosol. pyruvate formate lyase (EC 2.3.1.54), encoded by (265669.14.peg.1416 or 265669.14.peg.1931) or 265669.14.peg.1417.
- Acetyl-CoA + phosphate ⇌ Acetyl phosphate + CoA in the cytosol. phosphotransacetylase (EC 2.3.1.8), encoded by 265669.14.peg.2119.
- acetate + ATP ⇌ Acetyl phosphate + ADP in the cytosol. acetate kinase (EC 2.7.2.1, 2.7.2.15), encoded by 265669.14.peg.1592.
- H2O + pyruvate + Ubiquinone-8 → acetate + CO2 + Ubiquinol-8 in the cytosol. pyruvate oxidase, encoded by 265669.14.peg.754.
- D-Glyceraldehyde + H+ + NADH ⇌ Glycerol + NAD+ in the cytosol. alcohol dehydrogenase (glycerol) (EC 1.1.1.21, 1.1.1.72), encoded by 265669.14.peg.786 or 265669.14.peg.1644 or 265669.14.peg.1175.
- butanol + NAD+ ⇌ Butanal + H+ + NADH in the cytosol. alcohol dehydrogenase (butanol) (EC 1.1.1, 1.1.1.-), encoded by 265669.14.peg.578.
- glycerone + Phosphoenolpyruvate → Dihydroxyacetone phosphate + pyruvate in the cytosol. Dihydroxyacetone phosphotransferase (EC 2.7.1.121), encoded by (265669.14.peg.365 or 265669.14.peg.2664) or (265669.14.peg.2665 or 265669.14.peg.369) or (265669.14.peg.2663 or 265669.14.peg.366) or (265669.14.peg.2665 or 265669.14.peg.369).
- Dihydroxyacetone phosphate → methylglyoxal + phosphate in the cytosol. Methylglyoxal Synthase (EC 4.2.3.3), encoded by 265669.14.peg.1920.
- Reduced glutathione + methylglyoxal → (R)-S-lactoylglutathionate(1-) in the cytosol. Lactoylglutathione Lyase (EC 4.4.1.5), encoded by 265669.14.peg.2187.
- H2O + (R)-S-lactoylglutathionate(1-) → Reduced glutathione + H+ + (R)-lactate in the cytosol. Hydroxyacylglutathione Hydrolase (EC 3.1.2.6), encoded by 265669.14.peg.2186.
- (S)-lactate + Ubiquinone-8 → pyruvate + Ubiquinol-8 in the cytosol. L-Lactate dehydrogenase (ubiquinone) (EC 1.1.2.3), encoded by 265669.14.peg.1545 or 265669.14.peg.1678 or 265669.14.peg.222.
- (S)-lactate + Menaquinone 8 → Menaquinol 8 + pyruvate in the cytosol. L-Lactate dehydrogenase (menaquinone) (EC 1.1.2.3), encoded by 265669.14.peg.1545 or 265669.14.peg.1678 or 265669.14.peg.222.

Genes: 265669.14.peg.1644, 265669.14.peg.1584, 265669.14.peg.1583, 265669.14.peg.1592, 265669.14.peg.786, 265669.14.peg.1175, 265669.14.peg.578, 265669.14.peg.365, 265669.14.peg.2664, 265669.14.peg.2665, 265669.14.peg.369, 265669.14.peg.2663, 265669.14.peg.366, 265669.14.peg.2186, 265669.14.peg.2187, 265669.14.peg.1545, 265669.14.peg.1678, 265669.14.peg.222, 265669.14.peg.1920, 265669.14.peg.1416, 265669.14.peg.1931, 265669.14.peg.1417, 265669.14.peg.842, 265669.14.peg.754, 265669.14.peg.2119